AGORA2 Eubacterium sp 14 2: Peptide metabolism
Organism: Eubacterium sp 14 2
18 reactions and 2 genes.

- L-alanyl-L-aspartate + H2O <-> L-alanine + L-aspartate in the cytosol. Hydrolysis of L-alanyl-L-aspartate (EC 3.4.11.23), encoded by C805_RS08285 or C805_RS15900.
- L-alanyl-L-glutamine + H2O <-> L-alanine + L-glutamine in the cytosol. Hydrolysis of L-alanyl-L-glutamine (EC 3.4.11.23), encoded by C805_RS08285 or C805_RS15900.
- L-alanyl-L-glutamate + H2O <-> L-alanine + L-glutamate in the cytosol. Hydrolysis of L-alanyl-L-glutamate (EC 3.4.11.23), encoded by C805_RS08285 or C805_RS15900.
- L-alanylglycine + H2O <-> L-alanine + Glycine in the cytosol. Hydrolysis of L-alanylglycine (EC 3.4.11.23), encoded by C805_RS08285 or C805_RS15900.
- L-alanyl-L-histidine + H2O <-> L-alanine + L-histidine in the cytosol. Hydrolysis of L-alanyl-L-histidine (EC 3.4.11.23), encoded by C805_RS08285 or C805_RS15900.
- L-alanyl-L-leucine + H2O <-> L-alanine + L-leucine in the cytosol. Hydrolysis of L-alanyl-L-leucine (EC 3.4.11.23), encoded by C805_RS08285 or C805_RS15900.
- L-alanyl-L-threonine + H2O <-> L-alanine + L-threonine in the cytosol. Hydrolysis of L-alanyl-L-threonine (EC 3.4.11.23), encoded by C805_RS08285 or C805_RS15900.
- H2O + L-methionyl-L-alanine <-> L-alanine + L-methionine in the cytosol. Hydrolysis of L-methionyl-L-alanine (EC 3.4.11.23), encoded by C805_RS08285 or C805_RS15900.
- Glycyl-L-methionine + H2O <-> Glycine + L-methionine in the cytosol. Hydrolysis of Glycyl-L-methionine (EC 3.4.11.23), encoded by C805_RS08285 or C805_RS15900.
- Glycyl-L-asparagine + H2O <-> L-asparagine + Glycine in the cytosol. Hydrolysis of Glycyl-L-asparagine (EC 3.4.11.23), encoded by C805_RS08285 or C805_RS15900.
- Glycyl-L-aspartate + H2O <-> L-aspartate + Glycine in the cytosol. Hydrolysis of Glycyl-L-aspartate (EC 3.4.11.23), encoded by C805_RS08285 or C805_RS15900.
- Glycyl-L-glutamine + H2O <-> L-glutamine + Glycine in the cytosol. Hydrolysis of Glycyl-L-glutamine (EC 3.4.11.23), encoded by C805_RS08285 or C805_RS15900.
- Glycyl-L-glutamate + H2O <-> L-glutamate + Glycine in the cytosol. Hydrolysis of Glycyl-L-glutamate (EC 3.4.11.23), encoded by C805_RS08285 or C805_RS15900.
- Glycylleucine + H2O <-> Glycine + L-leucine in the cytosol. Hydrolysis of Glycylleucine (EC 3.4.11.2), encoded by C805_RS08285 or C805_RS15900.
- Glycylphenylalanine + H2O <-> Glycine + L-phenylalanine in the cytosol. Hydrolysis of Glycylphenylalanine (EC 3.4.11.2), encoded by C805_RS08285 or C805_RS15900.
- Glycylproline + H2O <-> Glycine + L-proline in the cytosol. Hydrolysis of Prolylglycine (EC 3.4.13.18), encoded by C805_RS08285 or C805_RS15900.
- Glycyl-L-tyrosine + H2O <-> Glycine + L-tyrosine in the cytosol. Hydrolysis of Glycyl-L-tyrosine (EC 3.4.11.23), encoded by C805_RS08285 or C805_RS15900.
- Gly-Cys + H2O -> L-cysteine + Glycine in the cytosol. Gly-Cys aminopeptidase, encoded by C805_RS08285 or C805_RS15900.

Genes: C805_RS08285, C805_RS15900